626935.0 (lanl/friendlyNets), a genome-scale metabolic model of Collinsella tanakaei: subsystems with one or two reactions
The model file names no subsystems; reactions are grouped by the subsystem or pathway that their identifiers have in BiGG, VMH, KEGG or MetaCyc, so a group may be only a fragment of its pathway.

Glycerolipid metabolism
1. glycerol:NAD+ 2-oxidoreductase (rxn00762_c0), EC 1.1.1.6
   Glycerol + NAD ⇌ Glycerone + NADH + H+  (cytosol)
   Genes: PWM13314.1
2. Glycerol:NAD+ oxidoreductase (rxn00763_c0), EC 1.1.1.-, 1.1.1.1, 1.1.1.21
   NAD + Glycerol ⇌ NADH + H+ + D-Glyceraldehyde  (cytosol)
   Genes: PWM15978.1 or PWM14633.1 or PWM13129.1

Steroid hormone biosynthesis
1. Estrone 3-sulfate sulfohydrolase (rxn02798_c0), EC 3.1.6.1, 3.1.6.2
   Estrone 3-sulfate + H2O ⇌ Sulfate + Estrone + H+  (cytosol)
   Genes: PWM21174.1 or PWM21211.1

L-lysine biosynthesis I
1. L-Aspartate-4-semialdehyde hydro-lyase (adding pyruvate and cyclizing) (rxn01644_c0), EC 4.2.1.52
   L-Aspartate4-semialdehyde + Pyruvate → Dihydrodipicolinate + 2 H2O + H+  (cytosol)
   Genes: PWM13637.1

Riboflavin metabolism
1. ATP:riboflavin 5'-phosphotransferase (rxn00392_c0), EC 2.7.1.26
   Riboflavin + ATP → FMN + ADP + H+  (cytosol)
   Genes: PWM13235.1
2. ATP:FMN adenylyltransferase (rxn00122_c0), EC 2.7.7.2
   ATP + FMN → FAD + PPi  (cytosol)
   Genes: PWM13235.1

Carbon fixation in photosynthetic organisms
1. Sedoheptulose 1,7-bisphosphate D-glyceraldehyde-3-phosphate-lyase (rxn01334_c0), EC 4.1.2.-, 4.1.2.13
   Sedoheptulose 1,7-bisphosphate ⇌ D-Erythrose4-phosphate + Glycerone-phosphate  (cytosol)
   Genes: PWM22251.1 or PWM20906.1
2. D-fructose-6-phosphate D-erythrose-4-phosphate-lyase (adding phosphate, acetyl-phosphate-forming) (rxn15060_c0), EC 4.1.2.22
   6-O-phosphonato-beta-D-fructofuranose + Phosphate → H2O + Acetylphosphate + D-Erythrose4-phosphate  (cytosol)

Glyoxylate and dicarboxylate metabolism
1. hydroxypyruvate aldose-ketose-isomerase (rxn01015_c0), EC 5.3.1.22
   Hydroxypyruvate ⇌ Tartronate semialdehyde  (cytosol)
   Genes: PWM22243.1
2. 2-Phosphoglycolate phosphohydrolase (rxn00980_c0), EC 3.1.3.18
   2-Phosphoglycolate + H2O → Glycolate + Phosphate  (cytosol)
   Genes: PWM22145.1

2-deoxy-D-glucose 6-phosphate degradation
1. 2-Deoxy-D-glucose 6-phosphate phosphohydrolase (rxn01883_c0), EC 3.1.3.68
   2-Deoxy-D-glucose 6-phosphate + H2O → 2-Deoxy-D-glucose + Phosphate + H+  (cytosol)
   Genes: PWM13663.1

Aminoacyl-tRNA biosynthesis
1. L-Proline:tRNA(Pro) ligase (AMP-forming) (rxn06445_c0), EC 6.1.1.15
   tRNA(Pro) + ATP + L-Proline → L-Prolyl-tRNA(Pro) + PPi + AMP + 2 H+  (cytosol)
   Genes: PWM13592.1

fructoselysine and psicoselysine degradation
1. rxn11510 (rxn11510_c0), EC 2.7.1.-, 2.7.1.218
   fructoselysine + ATP → Fructoselysine 6-phosphate + ADP  (cytosol)
   Genes: PWM13656.1

rubber biosynthesis
1. Farnesyl diphosphate:Isopentenyl diphosphate farnesyl cistransferase (rxn03843_c0), EC 2.5.1.-
   Farnesyldiphosphate + Isopentenyldiphosphate → trans,trans,cis-Geranylgeranyl diphosphate + PPi + H+  (cytosol)
   Genes: PWM13596.1

Butanoate metabolism
1. rxn02527 (rxn02527_c0), EC 1.1.1.-
   Butanal + NADH + H+ ⇌ n-Butanol + NAD  (cytosol)
   Genes: PWM13668.1
2. Acetoacetate:CoA ligase (AMP-forming) (rxn00988_c0), EC 6.2.1.16
   Acetoacetate + ATP + CoA → Acetoacetyl-CoA + PPi + AMP + H+  (cytosol)
   Genes: PWM20045.1

glycerol degradation V
1. Phosphoenolpyruvate:glycerone phosphotransferase (rxn00745_c0), EC 2.7.1.121
   Phosphoenolpyruvate + Glycerone ⇌ Pyruvate + Glycerone-phosphate  (cytosol)
   Genes: PWM13162.1

D-Glutamine and D-glutamate metabolism
1. UDP-N-acetylmuramate:L-alanine ligase (ADP-forming) (rxn02286_c0), EC 6.3.2.8
   UDP-MurNAc + ATP + L-Alanine → UDP-N-acetylmuramoyl-L-alanine + ADP + Phosphate + H+  (cytosol)
   Genes: PWM13289.1
2. UDP-N-acetylmuramoyl-L-alanine:D-glutamate ligase(ADP-forming) (rxn02008_c0), EC 6.3.2.9
   D-Glutamate + ATP + UDP-N-acetylmuramoyl-L-alanine → UDP-N-acetylmuramoyl-L-alanyl-D-glutamate + ADP + Phosphate + H+  (cytosol)
   Genes: PWM13291.1

Glutathione metabolism
1. glutathione gamma-glutamylaminopeptidase (rxn00350_c0), EC 2.3.2.2, 3.4.19.13
   H2O + GSH → L-Glutamate + Cys-Gly  (cytosol)
2. L-cysteinylglycine dipeptidase (rxn00650_c0), EC 3.4.11.1, 3.4.11.2, 3.4.11.23
   H2O + Cys-Gly ⇌ Glycine + L-Cysteine  (cytosol)
   Genes: PWM20806.1 or PWM15862.1 or PWM13200.1 or PWM13322.1 or PWM20389.1

superpathway of methylglyoxal degradation
1. D-lactate dehydrogenase (rxn08783_c0), EC 1.1.-.-, 1.1.2.4, 1.1.5.-
   D-Lactate + Ubiquinone-8 → Pyruvate + Ubiquinol-8  (cytosol)
   Genes: PWM20395.1 or PWM22418.1

aerobic respiration I (cytochrome c)
1. dihydronicotinamide adenine dinucleotide-coenzyme Q reductase (rxn08975_c0), EC 1.6.5.2, 1.6.5.3, 1.6.5.9
   NADH + H+ + Ubiquinone-8 → NAD + Ubiquinol-8  (cytosol)
   Genes: PWM20792.1

Vitamin B6 metabolism
1. O-Phospho-4-hydroxy-L-threonine phospho-lyase (adding water) (rxn03446_c0), EC 4.2.3.1
   4-(Phosphonooxy)-threonine + H2O → 4-Hydroxy-L-threonine + Phosphate  (cytosol)
   Genes: PWM15929.1
2. O-Phospho-4-hydroxy-L-threonine:2-oxoglutarate aminotransferase (rxn03445_c0), EC 2.6.1.52
   2-Oxoglutarate + 4-(Phosphonooxy)-threonine ⇌ 2-Oxo-3-hydroxy-4-phosphobutanoate + L-Glutamate  (cytosol)
   Genes: PWM13705.1

Benzoate degradation
1. 4-Carboxymuconolactone carboxy-lyase (rxn02483_c0), EC 4.1.1.44
   4-Carboxymuconolactone + H+ → 3-oxoadipate-enol-lactone + CO2  (cytosol)
   Genes: PWM20333.1

Thiamine metabolism
1. 1-Deoxy-D-xylulose-5-phosphate pyruvate-lyase (carboxylating) (rxn03909_c0), EC 2.2.1.7
   Pyruvate + H+ + Glyceraldehyde3-phosphate → CO2 + 1-deoxy-D-xylulose5-phosphate  (cytosol)
   Genes: PWM15904.1
2. ATP:thiamine diphosphotransferase (rxn00440_c0), EC 2.7.6.2
   ATP + Thiamin → AMP + TPP + H+  (cytosol)

long-chain fatty acid activation
1. acyl-coenzyme A ligase (rxn09449_c0), EC 6.2.1.3
   ATP + CoA + ocdca → strcoa + PPi + AMP + H+  (cytosol)
   Genes: PWM20045.1
2. acyl-coenzyme A ligase (rxn05736_c0), EC 6.2.1.3
   ATP + CoA + Myristic acid → Myristoyl-CoA + PPi + AMP + H+  (cytosol)
   Genes: PWM20045.1

Aminobenzoate degradation
1. 4-Nitrophenyl phosphate phosphohydrolase (rxn02166_c0), EC 3.1.3.1, 3.1.3.2, 3.1.3.41
   4-Nitrophenyl phosphate + H2O → PNP + Phosphate  (cytosol)
   Genes: PWM22129.1

Citrate cycle (TCA cycle)
1. acetyl-CoA:oxaloacetate C-acetyltransferase (thioester-hydrolysing) (rxn00256_c0), EC 2.3.3.1, 2.3.3.16, 2.3.3.3
   H2O + Acetyl-CoA + Oxaloacetate → Citrate + CoA + H+  (cytosol)
   Genes: PWM21386.1
2. Succinate:CoA ligase (ADP-forming) (rxn00285_c0), EC 6.2.1.5
   ATP + CoA + Succinate → Succinyl-CoA + ADP + Phosphate  (cytosol)

Lipopolysaccharide biosynthesis
1. (R)-3-Hydroxytetradecanoly-[acyl-carrier-protein]:UDP-N-acetyl-glucosamine 3-O-(3-hydroxytetradecanoyl)transferase (rxn06729_c0), EC 2.3.1.129
   HMA + UDP-N-acetylglucosamine + H+ → UDP-3-O-(beta-hydroxymyristoyl)-N-acetylglucosamine + ACP  (cytosol)
   Genes: PWM20046.1 or PWM13226.1

9-decynoate biosynthesis
1. acyl-[acyl-carrier-protein] synthetase  (n-C10:0) (rxn08021_c0), EC 6.2.1.20
   Decanoate + ATP + ACP → Decanoyl-ACP + PPi + AMP + H+  (cytosol)
   Genes: PWM20046.1 or PWM13226.1

sedoheptulose bisphosphate bypass
1. ATP:Sedoheptulose 7-phosphate 1-phosphotransferase (rxn01343_c0), EC 2.7.1.11
   Sedoheptulose7-phosphate + ATP → ADP + H+ + Sedoheptulose 1,7-bisphosphate  (cytosol)
   Genes: PWM15921.1

molybdenum cofactor biosynthesis
1. ATP:molybdopterin adenylyltransferase (rxn16574_c0), EC 2.7.7.75
   Molybdopterin + ATP ⇌ PPi + 5'-O-{[({[(5aR,8R,9aR)-2-amino-4-oxo-6-sulfanyl-7-sulfido-3,5,5a,8,9a,10-hexahydro-4H-pyrano[3,2-g]pteridin-8-yl]methoxy}phosphinato)oxy]phosphinato}adenosine  (cytosol)
   Genes: PWM13263.1
2. adenylyl-molybdopterin:molybdate molybdate transferase (AMP-forming) (rxn16583_c0), EC 2.10.1.1
   Molybdate + 5'-O-{[({[(5aR,8R,9aR)-2-amino-4-oxo-6-sulfanyl-7-sulfido-3,5,5a,8,9a,10-hexahydro-4H-pyrano[3,2-g]pteridin-8-yl]methoxy}phosphinato)oxy]phosphinato}adenosine + H+ → Mo-molybdopterin + H2O + AMP  (cytosol)
   Genes: PWM13264.1

methylerythritol phosphate pathway I
1. rxn43581_c0, EC 1.17.7.3
   Oxidized-flavodoxins + H2O + 1-Hydroxy-2-methyl-2-butenyl 4-diphosphate ⇌ 2-C-methyl-D-erythritol2-4-cyclodiphosphate + Reduced-flavodoxins + 2 H+  (cytosol)
   Genes: PWM13781.1

glycogen degradation I
1. maltodextrin phosphorylase (rxn26127_c0), EC 2.4.1.1
   Phosphate + Maltotetraose → Glucose-1-phosphate + Amylotriose  (cytosol)
   Genes: PWM13134.1

Nitrogen metabolism
1. carbamate hydro-lyase (rxn05064_c0), EC 3.5.1.110, 4.2.1.104
   Carbamate + 2 H+ → CO2 + NH3  (cytosol)
2. ammonia:ferricytochrome-c oxidoreductase (rxn03978_c0), EC 1.7.2.2
   2 H2O + NH3 + 6 Cytochrome c3+ → 8 H+ + Nitrite + 6 Cytochrome c2+  (cytosol)

Lysine degradation
1. 6-Amino-2-oxohexanoate cyclation (rxn02916_c0)
   2-Oxo-6-aminocaproate → delta1-Piperideine-2-carboxylate + H2O + H+  (cytosol)

Tryptophan metabolism
1. rxn02989 (rxn02989_c0)
   2-Amino-3-carboxymuconate semialdehyde → H2O + Quinolinate  (cytosol)

L-lysine degradation VII
1. RXN-8243 (rxn24718_c0)
   H2O2 + 2-Oxo-6-aminocaproate → 5-Aminopentanoate + H2O + CO2  (cytosol)

poly(ribitol phosphate) wall teichoic acid biosynthesis I (B. subtilis)
1. UDP-N-acetyl-D-mannosamine:N-acetyl-beta-D-glucosaminyldiphosphoundecaprenol beta-1,4-N-acetylmannosaminyltransferase (rxn03852_c0), EC 2.4.1.187
   Undecaprenyl diphospho N-acetyl-glucosamine + UDP-N-acetyl-D-mannosamine → N-Acetyl-beta-D-mannosaminyl-1,4-N-acetyl-D- glucosaminyldiphosphoundecaprenol + UDP  (cytosol)

Taurine and hypotaurine metabolism
1. acetyl-CoA:phosphate acetyltransferase (rxn00173_c0), EC 2.3.1.8
   CoA + Acetylphosphate → Phosphate + Acetyl-CoA  (cytosol)

Biotin metabolism
1. S-Adenosyl-L-methionine:8-amino-7-oxononanoate aminotransferase (rxn02312_c0), EC 2.6.1.62
   8-Amino-7-oxononanoate + S-Adenosyl-L-methionine → 7-8-Diaminononanoate + S-Adenosyl-4-methylthio-2-oxobutanoate  (cytosol)
2. 7,8-Diaminononanoate:carbon-dioxide cyclo-ligase (rxn02277_c0), EC 6.3.3.3
   ATP + CO2 + 7-8-Diaminononanoate → ADP + Phosphate + 3 H+ + Dethiobiotin  (cytosol)

D-Alanine metabolism
1. alanine racemase (rxn00283_c0), EC 5.1.1.1
   L-Alanine → D-Alanine  (cytosol)

vancomycin resistance I
1. D-Ala-D-Ala dipeptidase (rxn07466_c0), EC 3.4.13.22, 3.4.17.14
   H2O + Ala-Ala → 2 D-Alanine  (cytosol)

enterobacterial common antigen biosynthesis
1. UDP-N-acetyl-D-glucosamine:undecaprenyl-phosphate N-acetyl-D-glucosamine phosphotransferase (rxn08040_c0), EC 2.7.8.33
   UDP-N-acetylglucosamine + Undecaprenylphosphate → UMP + Undecaprenyl diphospho N-acetyl-glucosamine  (cytosol)

trehalose biosynthesis I
1. UDPglucose:D-glucose-6-phosphate 1-alpha-D-glucosyltransferase (rxn00605_c0), EC 2.4.1.15
   UDP + Trehalose 6-phosphate → UDP-glucose + D-glucose-6-phosphate  (cytosol)

pyridoxal 5'-phosphate biosynthesis II
1. pyridoxal 5'-phosphate synthase (glutamine hydrolyzing) (rxn21635_c0), EC 4.3.3.6
   L-Glutamine + ribose-5-phosphate + Glyceraldehyde3-phosphate → 3 H2O + Phosphate + Pyridoxal phosphate + L-Glutamate + H+  (cytosol)

dissimilatory sulfate reduction II (to thiosulfate)
1. rxn46249_c0
   2 an oxidized electron carrier + 3 H2O + H2S2O3 → 2 A(H2) + 3 H+ + 2 Sulfite  (cytosol)
2. R186-RXN (rxn20677_c0)
   Sulfite + Trithionate + A(H2) → H2S2O3 + an oxidized electron carrier  (cytosol)

L-methionine biosynthesis I
1. rxn41492_c0
   Dehydroalanine → 2-iminiopropanoate  (cytosol)
2. rxn44493_c0
   H2O + 2-iminiopropanoate → NH3 + Pyruvate  (cytosol)

L-cysteine degradation II
1. rxn47875_c0
   L-Cysteine → H+ + H2S + Dehydroalanine  (cytosol)

sulfide oxidation III (persulfide dioxygenase)
1. S-sulfanylglutathione:oxygen oxidoreductase (rxn41399_c0)
   S-Sulfanylglutathione + O2 → (2S)-2-azaniumyl-5-{[(2R)-1-[(carboxylatomethyl)amino]-1-oxo-3-(sulfinatosulfanyl)propan-2-yl]amino}-5-oxopentanoate + H+  (cytosol)
2. rxn41401_c0
   H2O + (2S)-2-azaniumyl-5-{[(2R)-1-[(carboxylatomethyl)amino]-1-oxo-3-(sulfinatosulfanyl)propan-2-yl]amino}-5-oxopentanoate → GSH + Sulfite  (cytosol)

sulfur oxidation II (Fe+3-dependent)
1. R08677 (rxn15776_c0), EC 1.13.11.18
   GSH + S → S-Sulfanylglutathione  (cytosol)

ATP biosynthesis
1. coupling factors (F0, F1 and CF1) (rxn10042_c0), EC 3.6.3.14, 7.1.2.2
   ADP [cytosol] + Phosphate [cytosol] + 4 H+ [extracellular space] → H2O [cytosol] + ATP [cytosol] + 3 H+ [cytosol]